One subsystem of GCA_000012845.1 (dienerlab/2026_strain_course), a genome-scale metabolic model of an organism or community that the file does not name: 10 reactions and 7 genes.

1. pyruvate:NAD+ 2-oxidoreductase (CoA-acetylating), EC 1.2.1.104
   Pyruvate + NAD + CoA -> CO2 + NADH + Acetyl-CoA  (cytosol)
   Genes: CP000140_1_1002 or CP000140_1_3071 or CP000140_1_684 or CP000140_1_686

2. glycine synthase, EC 1.4.4.2
   NAD + Glycine + Tetrahydrofolate -> CO2 + NADH + NH3 + 5-10-Methylenetetrahydrofolate  (cytosol)
   Genes: CP000140_1_467

3. Dihydrolipoamide:NAD+ oxidoreductase, EC 1.8.1.4
   NAD + Dihydrolipoamide <-> H+ + NADH + Lipoamide  (cytosol)
   Genes: CP000140_1_3071 or CP000140_1_643 or CP000140_1_686

4. 2-oxoadipate dehydrogenase complex, EC 1.8.1.4
   H+ + NAD + CoA + 2-Oxoadipate -> CO2 + NADH + Glutaryl-CoA  (cytosol)
   Genes: CP000140_1_3071 or CP000140_1_643 or CP000140_1_684 or CP000140_1_686

5. S-Aminomethyldihydrolipoylprotein:(6S)-tetrahydrofolate aminomethyltransferase (ammonia-forming), EC 2.1.2.10
   H2O + 5-10-Methenyltetrahydrofolate <-> H+ + 5-Formyltetrahydrofolate  (cytosol)
   Genes: CP000140_1_318

6. 2-Oxoglutarate dehydrogenase complex, EC 1.8.1.4
   NAD + 2-Oxoglutarate + CoA -> CO2 + NADH + Succinyl-CoA  (cytosol)
   Genes: CP000140_1_3071 or CP000140_1_643 or CP000140_1_684 or CP000140_1_686

7. enzyme N6-(dihydrolipoyl)lysine:NAD+ oxidoreductase, EC 1.8.1.4
   NAD + Dihydrolipoamide-E <-> H+ + NADH + Enzyme N6-(lipoyl)lysine  (cytosol)
   Genes: CP000140_1_3071 or CP000140_1_643 or CP000140_1_686

8. glycine:lipoylprotein oxidoreductase (decarboxylating and acceptor-aminomethylating), EC 1.4.4.2
   H+ + Glycine + Lipoylprotein <-> CO2 + S-Aminomethyldihydrolipoylprotein  (cytosol)
   Genes: CP000140_1_467

9. S-aminomethyldihydrolipoylprotein:(6S)-tetrahydrofolate aminomethyltransferase (ammonia-forming), EC 2.1.2.10
   Tetrahydrofolate + S-Aminomethyldihydrolipoylprotein -> NH3 + 5-10-Methylenetetrahydrofolate + Dihydrolipolprotein  (cytosol)
   Genes: CP000140_1_318

10. dihydrolipoylprotein:NAD+ oxidoreductase, EC 1.8.1.4
   NAD + Dihydrolipolprotein <-> H+ + NADH + Lipoylprotein  (cytosol)
   Genes: CP000140_1_3071 or CP000140_1_643 or CP000140_1_686

Subsystem: glycine cleavage